AGORA2 Escherichia coli KTE227: Nitrogen metabolism
Organism: Escherichia coli KTE227
4 reactions and 4 genes.

1. NADH:hydroxylamine oxidoreductase
   Water + Nicotinamide adenine dinucleotide + Ammonium <=> 2 proton + Hydroxylamine + Nicotinamide adenine dinucleotide - reduced  (cytosol)
   Genes: WP_000458817.1 or A17S_RS14565

2. nitric oxide dioxygenase, EC 1.14.12.17
   Nicotinamide adenine dinucleotide - reduced + 2 Nitric oxide + 2 O2 => proton + Nicotinamide adenine dinucleotide + 2 Nitrate  (cytosol)
   Genes: 1181773.3.3732_88.peg

3. nitric oxide dioxygenase, EC 1.14.12.17
   Nicotinamide adenine dinucleotide phosphate - reduced + 2 Nitric oxide + 2 O2 => proton + Nicotinamide adenine dinucleotide phosphate + 2 Nitrate  (cytosol)
   Genes: 1181773.3.3732_88.peg

4. Ureidoglycolate hydrolase, EC 3.5.3.19
   Water + 2 proton + (-)-Ureidoglycolate => Carbon dioxide + glyoxylate + 2 Ammonium  (cytosol)
   Genes: A17S_RS16135

Genes: WP_000458817.1, A17S_RS14565, 1181773.3.3732_88.peg, A17S_RS16135